One subsystem of 868129.3 (emmamglass/bacterialvaginosis_interactions), a genome-scale metabolic model of Prevotella bivia DSM 20514: 12 reactions and 12 genes.
The model file names no subsystems; reactions are grouped by the subsystem or pathway that their identifiers have in BiGG, VMH, KEGG or MetaCyc, so a group may be only a fragment of its pathway.
The model names genes by KEGG entries, such as salx:SALLE_v1c03860. These are probably homologs, not this organism's own genes.

reaction | equation | compartment | EC | gene rule | PMID
Phosphoglucomutase | Ribose 1-phosphate ⇌ alpha-D-Ribose 5-phosphate | cytosol | 5.4.2.2, 5.4.2.7 | salx:SALLE_v1c03860 or pmz:HMPREF0659_A6890 | -
Transketolase | D-Xylulose5-phosphate + alpha-D-Ribose 5-phosphate ⇌ Sedoheptulose7-phosphate + Glyceraldehyde3-phosphate | cytosol | 2.2.1.1 | pje:CRM71_12820 | -
D-Fructose 6-phosphate:D-glyceraldehyde-3-phosphate glycolaldehyde transferase | D-Xylulose5-phosphate + D-Erythrose4-phosphate ⇌ Glyceraldehyde3-phosphate + 6-O-phosphonato-beta-D-fructofuranose | cytosol | 2.2.1.1 | pje:CRM71_12820 | -
2-Deoxy-D-Ribose-5-Phosphate Acetaldehyde-Lyase (D-Glyceraldehyde-3-Phosphate-Forming) | deoxyribose-5-phosphate ⇌ Acetaldehyde + Glyceraldehyde3-phosphate | cytosol | 4.1.2.4 | pfus:ADJ77_06325 | -
Ribokinase | D-Ribose + ATP ⇌ ribose-5-phosphate + ADP + H+ | cytosol | 2.7.1.15 | mbj:KQ51_01759 | -
5-phosphoribose pyrophosphorylase | ATP + ribose-5-phosphate ⇌ AMP + H+ + PRPP | cytosol | 2.7.6.1 | pmz:HMPREF0659_A6685 | -
5-phosphoribose isomerase | ribose-5-phosphate ⇌ D-Ribulose5-phosphate | cytosol | 5.3.1.6 | pcay:FRD00_24375 or pdn:HMPREF9137_1889 | -
Erythrose-4-Phosphate Epimerase | D-Ribulose5-phosphate ⇌ D-Xylulose5-phosphate | cytosol | 5.1.3.1 | pdn:HMPREF9137_1184 | -
Deoxyribokinase | deoxyribose-5-phosphate + ADP + H+ ⇌ Thyminose + ATP | cytosol | 2.7.1.15 | mbj:KQ51_01759 | -
6-Phosphogluconolactonase | 6-phospho-D-glucono-1-5-lactone + H2O ⇌ 6-Phospho-D-gluconate + H+ | cytosol | 3.1.1.31 | pfus:ADJ77_01340 | -
ATP:(R)-glycerate 2-phosphotransferase | Glycerate + ATP ⇌ ADP + H+ + 2-Phospho-D-glycerate | cytosol | 2.7.1.-, 2.7.1.165, 2.7.1.31 | pit:PIN17_A1593 | -
D-Glucono-1,5-lactone lactonohydrolase | Gluconolactone + H2O ⇌ GLCN + H+ | cytosol | 3.1.1.17 | add:HUW48_06260 | -

Subsystem: Pentose phosphate pathway